Model exported by TranSyT software (ecunha1996/transyt_paper): Transport (part 8 of 12)
Organism: an organism or community that the file does not name
2149 reactions and 68 genes.
The model file names no subsystems; reactions are grouped by the subsystem or pathway that their identifiers have in BiGG, VMH, KEGG or MetaCyc, so a group may be only a fragment of its pathway.

1323. TO1008789
   l-oleandrosyl-oleandolide [external] + H+ [external] => l-oleandrosyl-oleandolide [internal] + H+ [internal]
   Genes: BBMN68_849

1324. TO3001657
   H2O [internal] + Adenosine 5'-triphosphate [internal] + Linezolid [external] => adenosine 5'-diphosphate [internal] + Phosphoric acid [internal] + Linezolid [internal]
   Genes: BBMN68_1460

1325. TI3000993
   H2O [internal] + Adenosine 5'-triphosphate [internal] + Linezolid [internal] => adenosine 5'-diphosphate [internal] + Phosphoric acid [internal] + Linezolid [external]
   Genes: BBMN68_1797 or BBMN68_1473 or BBMN68_1460

1326. TO3001655
   H2O [internal] + Adenosine 5'-triphosphate [internal] + 13-deoxycarminomycin [external] => 13-deoxycarminomycin [internal] + adenosine 5'-diphosphate [internal] + Phosphoric acid [internal]
   Genes: BBMN68_1797 or BBMN68_1473 or BBMN68_1460

1327. TI3000991
   H2O [internal] + Adenosine 5'-triphosphate [internal] + 13-deoxycarminomycin [internal] => adenosine 5'-diphosphate [internal] + Phosphoric acid [internal] + 13-deoxycarminomycin [external]
   Genes: BBMN68_1797 or BBMN68_1473 or BBMN68_1460

1328. TO3001654
   H2O [internal] + Adenosine 5'-triphosphate [internal] + Auraviketone [external] => Auraviketone [internal] + adenosine 5'-diphosphate [internal] + Phosphoric acid [internal]
   Genes: BBMN68_1797 or BBMN68_1473 or BBMN68_1460

1329. TI3000990
   H2O [internal] + Adenosine 5'-triphosphate [internal] + Auraviketone [internal] => adenosine 5'-diphosphate [internal] + Phosphoric acid [internal] + Auraviketone [external]
   Genes: BBMN68_1797 or BBMN68_1473 or BBMN68_1460

1330. TO3001649
   H2O [internal] + Adenosine 5'-triphosphate [internal] + 13-dihydrocarminomycin [external] => adenosine 5'-diphosphate [internal] + 13-dihydrocarminomycin [internal] + Phosphoric acid [internal]
   Genes: BBMN68_1797 or BBMN68_1473 or BBMN68_1460

1331. TI3000985
   H2O [internal] + Adenosine 5'-triphosphate [internal] + 13-dihydrocarminomycin [internal] => adenosine 5'-diphosphate [internal] + Phosphoric acid [internal] + 13-dihydrocarminomycin [external]
   Genes: BBMN68_1797 or BBMN68_1473 or BBMN68_1460

1332. TO3001648
   H2O [internal] + Adenosine 5'-triphosphate [internal] + griseofulvin [external] => adenosine 5'-diphosphate [internal] + Phosphoric acid [internal] + griseofulvin [internal]
   Genes: BBMN68_1460

1333. TI3000984
   H2O [internal] + Adenosine 5'-triphosphate [internal] + griseofulvin [internal] => adenosine 5'-diphosphate [internal] + Phosphoric acid [internal] + griseofulvin [external]
   Genes: BBMN68_1797 or BBMN68_1473 or BBMN68_1460

1334. TO3001647
   H2O [internal] + Adenosine 5'-triphosphate [internal] + cerulenin [external] => cerulenin [internal] + adenosine 5'-diphosphate [internal] + Phosphoric acid [internal]
   Genes: BBMN68_1460

1335. TI3000983
   H2O [internal] + Adenosine 5'-triphosphate [internal] + cerulenin [internal] => cerulenin [external] + adenosine 5'-diphosphate [internal] + Phosphoric acid [internal]
   Genes: BBMN68_1797 or BBMN68_1473 or BBMN68_1460

1336. TI0000039
   lysine acid [internal] => lysine acid [external]
   Genes: BBMN68_1304

1337. TR1000039
   lysine acid [external] + H+ [external] <=> H+ [internal] + lysine acid [internal]
   Genes: BBMN68_512 or BBMN68_1448

1338. TI1000039
   H+ [internal] + lysine acid [internal] => H+ [external] + lysine acid [external]
   Genes: BBMN68_911

1339. TO1000039
   H+ [external] + lysine acid [external] => H+ [internal] + lysine acid [internal]
   Genes: BBMN68_512 or BBMN68_1448 or BBMN68_911 or BBMN68_1593

1340. TI3001118
   H2O [internal] + 5,7,22,24(28)-ergostatetraenol [internal] + Adenosine 5'-triphosphate [internal] => 5,7,22,24(28)-ergostatetraenol [external] + adenosine 5'-diphosphate [internal] + Phosphoric acid [internal]
   Genes: BBMN68_1460

1341. TO3000450
   H2O [internal] + 5,7,22,24(28)-ergostatetraenol [external] + Adenosine 5'-triphosphate [internal] => 5,7,22,24(28)-ergostatetraenol [internal] + adenosine 5'-diphosphate [internal] + Phosphoric acid [internal]
   Genes: BBMN68_1460

1342. TI3000267
   H2O [internal] + Adenosine 5'-triphosphate [internal] + d-ala-d-ala [internal] => adenosine 5'-diphosphate [internal] + Phosphoric acid [internal] + d-ala-d-ala [external]
   Genes: BBMN68_1473 and BBMN68_1472

1343. TO3000701
   H2O [internal] + Adenosine 5'-triphosphate [internal] + d-ala-d-ala [external] => adenosine 5'-diphosphate [internal] + Phosphoric acid [internal] + d-ala-d-ala [internal]
   Genes: BBMN68_1797 or BBMN68_1473 or BBMN68_1460

1344. TI3001119
   H2O [internal] + Adenosine 5'-triphosphate [internal] + 4alpha-Methylzymosterol [internal] => adenosine 5'-diphosphate [internal] + Phosphoric acid [internal] + 4alpha-Methylzymosterol [external]
   Genes: BBMN68_1460

1345. TO3000451
   H2O [internal] + Adenosine 5'-triphosphate [internal] + 4alpha-Methylzymosterol [external] => adenosine 5'-diphosphate [internal] + Phosphoric acid [internal] + 4alpha-Methylzymosterol [internal]
   Genes: BBMN68_1460

1346. TO3001800
   H2O [internal] + Adenosine 5'-triphosphate [internal] + Aeruginopeptin 917S-C [external] => adenosine 5'-diphosphate [internal] + Aeruginopeptin 917S-C [internal] + Phosphoric acid [internal]
   Genes: BBMN68_1797 or BBMN68_1473 or BBMN68_1460

1347. TI3000238
   H2O [internal] + Adenosine 5'-triphosphate [internal] + Aeruginopeptin 917S-C [internal] => Aeruginopeptin 917S-C [external] + adenosine 5'-diphosphate [internal] + Phosphoric acid [internal]
   Genes: BBMN68_1473 and BBMN68_1472

1348. TO3000952
   H2O [internal] + Adenosine 5'-triphosphate [internal] + (5S,6E,8Z,11Z,14Z)-5-Hydroperoxyicosa-6,8,11,14-tetraenoate [external] => adenosine 5'-diphosphate [internal] + Phosphoric acid [internal] + (5S,6E,8Z,11Z,14Z)-5-Hydroperoxyicosa-6,8,11,14-tetraenoate [internal]
   Genes: BBMN68_1460

1349. TI3000596
   H2O [internal] + Adenosine 5'-triphosphate [internal] + (5S,6E,8Z,11Z,14Z)-5-Hydroperoxyicosa-6,8,11,14-tetraenoate [internal] => adenosine 5'-diphosphate [internal] + Phosphoric acid [internal] + (5S,6E,8Z,11Z,14Z)-5-Hydroperoxyicosa-6,8,11,14-tetraenoate [external]
   Genes: BBMN68_1797 or BBMN68_1460

1350. TI3001113
   H2O [internal] + Adenosine 5'-triphosphate [internal] + Ponasterone A [internal] => Ponasterone A [external] + adenosine 5'-diphosphate [internal] + Phosphoric acid [internal]
   Genes: BBMN68_1460

1351. TO3000445
   H2O [internal] + Adenosine 5'-triphosphate [internal] + Ponasterone A [external] => adenosine 5'-diphosphate [internal] + Ponasterone A [internal] + Phosphoric acid [internal]
   Genes: BBMN68_1460

1352. TI3000272
   H2O [internal] + alkyl-glycerone 3-phosphate [internal] + Adenosine 5'-triphosphate [internal] => alkyl-glycerone 3-phosphate [external] + adenosine 5'-diphosphate [internal] + Phosphoric acid [internal]
   Genes: BBMN68_1797 or BBMN68_1798 or BBMN68_1473 or BBMN68_1460

1353. TO3001121
   H2O [internal] + alkyl-glycerone 3-phosphate [external] + Adenosine 5'-triphosphate [internal] => alkyl-glycerone 3-phosphate [internal] + adenosine 5'-diphosphate [internal] + Phosphoric acid [internal]
   Genes: BBMN68_1460

1354. TO3000945
   H2O [internal] + Adenosine 5'-triphosphate [internal] + gamma-Linolenic acid [external] => gamma-Linolenic acid [internal] + adenosine 5'-diphosphate [internal] + Phosphoric acid [internal]
   Genes: BBMN68_1460

1355. TI3000589
   H2O [internal] + Adenosine 5'-triphosphate [internal] + gamma-Linolenic acid [internal] => adenosine 5'-diphosphate [internal] + gamma-Linolenic acid [external] + Phosphoric acid [internal]
   Genes: BBMN68_1797 or BBMN68_1460

1356. TO3000946
   H2O [internal] + palmitate [external] + Adenosine 5'-triphosphate [internal] => palmitate [internal] + adenosine 5'-diphosphate [internal] + Phosphoric acid [internal]
   Genes: BBMN68_1460

1357. TI3000590
   H2O [internal] + palmitate [internal] + Adenosine 5'-triphosphate [internal] => palmitate [external] + adenosine 5'-diphosphate [internal] + Phosphoric acid [internal]
   Genes: BBMN68_1797 or BBMN68_1460

1358. TI3000270
   H2O [internal] + Adenosine 5'-triphosphate [internal] + 1-(1-alkenyl)-sn-glycero-3-phosphoethanolamine [internal] => 1-(1-alkenyl)-sn-glycero-3-phosphoethanolamine [external] + adenosine 5'-diphosphate [internal] + Phosphoric acid [internal]
   Genes: BBMN68_1797 or BBMN68_1798 or BBMN68_1473 or BBMN68_1460

1359. TO3001119
   H2O [internal] + Adenosine 5'-triphosphate [internal] + 1-(1-alkenyl)-sn-glycero-3-phosphoethanolamine [external] => 1-(1-alkenyl)-sn-glycero-3-phosphoethanolamine [internal] + adenosine 5'-diphosphate [internal] + Phosphoric acid [internal]
   Genes: BBMN68_1460

1360. TO3000943
   H2O [internal] + 12-Hydroperoxyicosatetraenoate [external] + Adenosine 5'-triphosphate [internal] => 12-Hydroperoxyicosatetraenoate [internal] + adenosine 5'-diphosphate [internal] + Phosphoric acid [internal]
   Genes: BBMN68_1460

1361. TI3000587
   H2O [internal] + 12-Hydroperoxyicosatetraenoate [internal] + Adenosine 5'-triphosphate [internal] => 12-Hydroperoxyicosatetraenoate [external] + adenosine 5'-diphosphate [internal] + Phosphoric acid [internal]
   Genes: BBMN68_1797 or BBMN68_1460

1362. TO3000944
   H2O [internal] + Adenosine 5'-triphosphate [internal] + (8E,10R,12Z)-10-Hydroperoxy-8,12-octadecadienoate [external] => (8E,10R,12Z)-10-Hydroperoxy-8,12-octadecadienoate [internal] + adenosine 5'-diphosphate [internal] + Phosphoric acid [internal]
   Genes: BBMN68_1460

1363. TI3000588
   H2O [internal] + (8E,10R,12Z)-10-Hydroperoxy-8,12-octadecadienoate [internal] + Adenosine 5'-triphosphate [internal] => adenosine 5'-diphosphate [internal] + Phosphoric acid [internal] + (8E,10R,12Z)-10-Hydroperoxy-8,12-octadecadienoate [external]
   Genes: BBMN68_1797 or BBMN68_1460

1364. TI3000275
   H2O [internal] + Adenosine 5'-triphosphate [internal] + 1-organyl-2-acyl-sn-glycero-3-phosphocholine [internal] => adenosine 5'-diphosphate [internal] + Phosphoric acid [internal] + 1-organyl-2-acyl-sn-glycero-3-phosphocholine [external]
   Genes: BBMN68_1797 or BBMN68_1798 or BBMN68_1473 or BBMN68_1460

1365. TO3001124
   H2O [internal] + Adenosine 5'-triphosphate [internal] + 1-organyl-2-acyl-sn-glycero-3-phosphocholine [external] => adenosine 5'-diphosphate [internal] + Phosphoric acid [internal] + 1-organyl-2-acyl-sn-glycero-3-phosphocholine [internal]
   Genes: BBMN68_1460

1366. TI3000274
   H2O [internal] + Adenosine 5'-triphosphate [internal] + 2-Acetyl-1-alkyl-sn-glycero-3-phosphate [internal] => adenosine 5'-diphosphate [internal] + Phosphoric acid [internal] + 2-Acetyl-1-alkyl-sn-glycero-3-phosphate [external]
   Genes: BBMN68_1797 or BBMN68_1798 or BBMN68_1473 or BBMN68_1460

1367. TO3001123
   H2O [internal] + Adenosine 5'-triphosphate [internal] + 2-Acetyl-1-alkyl-sn-glycero-3-phosphate [external] => adenosine 5'-diphosphate [internal] + Phosphoric acid [internal] + 2-Acetyl-1-alkyl-sn-glycero-3-phosphate [internal]
   Genes: BBMN68_1460

1368. TI3000258
   H2O [internal] + Adenosine 5'-triphosphate [internal] + Gramicidin S [internal] => adenosine 5'-diphosphate [internal] + Phosphoric acid [internal] + Gramicidin S [external]
   Genes: BBMN68_1473 and BBMN68_1472

1369. TO3001535
   H2O [internal] + Adenosine 5'-triphosphate [internal] + Gramicidin S [external] => Gramicidin S [internal] + adenosine 5'-diphosphate [internal] + Phosphoric acid [internal]
   Genes: BBMN68_1797 or BBMN68_1473 or BBMN68_1460

1370. TI3000257
   H2O [internal] + nodularin [internal] + Adenosine 5'-triphosphate [internal] => adenosine 5'-diphosphate [internal] + nodularin [external] + Phosphoric acid [internal]
   Genes: BBMN68_1473 and BBMN68_1472

1371. TO3001818
   H2O [internal] + Adenosine 5'-triphosphate [internal] + nodularin [external] => nodularin [internal] + adenosine 5'-diphosphate [internal] + Phosphoric acid [internal]
   Genes: BBMN68_1797 or BBMN68_1473 or BBMN68_1460

1372. TI3001108
   H2O [internal] + 3beta,5beta-Ketodiol [internal] + Adenosine 5'-triphosphate [internal] => 3beta,5beta-Ketodiol [external] + adenosine 5'-diphosphate [internal] + Phosphoric acid [internal]
   Genes: BBMN68_1460

1373. TO3000440
   H2O [internal] + Adenosine 5'-triphosphate [internal] + 3beta,5beta-Ketodiol [external] => 3beta,5beta-Ketodiol [internal] + adenosine 5'-diphosphate [internal] + Phosphoric acid [internal]
   Genes: BBMN68_1460

1374. TO3000941
   H2O [internal] + Adenosine 5'-triphosphate [internal] + 2-hydroxytetracosanoic acid [external] => adenosine 5'-diphosphate [internal] + Phosphoric acid [internal] + 2-hydroxytetracosanoic acid [internal]
   Genes: BBMN68_1460

1375. TI3000585
   H2O [internal] + Adenosine 5'-triphosphate [internal] + 2-hydroxytetracosanoic acid [internal] => adenosine 5'-diphosphate [internal] + Phosphoric acid [internal] + 2-hydroxytetracosanoic acid [external]
   Genes: BBMN68_1797 or BBMN68_1460

1376. TI3001102
   H2O [internal] + Adenosine 5'-triphosphate [internal] + 24,25-Dihydrolanosterol [internal] => 24,25-Dihydrolanosterol [external] + adenosine 5'-diphosphate [internal] + Phosphoric acid [internal]
   Genes: BBMN68_1460

1377. TO3000434
   H2O [internal] + 24,25-Dihydrolanosterol [external] + Adenosine 5'-triphosphate [internal] => adenosine 5'-diphosphate [internal] + Phosphoric acid [internal] + 24,25-Dihydrolanosterol [internal]
   Genes: BBMN68_1460

1378. TI3000259
   H2O [internal] + Adenosine 5'-triphosphate [internal] + D-Alanyl-D-serine [internal] => adenosine 5'-diphosphate [internal] + Phosphoric acid [internal] + D-Alanyl-D-serine [external]
   Genes: BBMN68_1473 and BBMN68_1472

1379. TO3001819
   H2O [internal] + Adenosine 5'-triphosphate [internal] + D-Alanyl-D-serine [external] => adenosine 5'-diphosphate [internal] + Phosphoric acid [internal] + D-Alanyl-D-serine [internal]
   Genes: BBMN68_1797 or BBMN68_1473 or BBMN68_1460

1380. TI3001105
   H2O [internal] + Ergosterol [internal] + Adenosine 5'-triphosphate [internal] => Ergosterol [external] + adenosine 5'-diphosphate [internal] + Phosphoric acid [internal]
   Genes: BBMN68_1460

1381. TO3000437
   H2O [internal] + Ergosterol [external] + Adenosine 5'-triphosphate [internal] => Ergosterol [internal] + adenosine 5'-diphosphate [internal] + Phosphoric acid [internal]
   Genes: BBMN68_1460

1382. TI3000261
   H2O [internal] + angiotensin ii [internal] + Adenosine 5'-triphosphate [internal] => angiotensin ii [external] + adenosine 5'-diphosphate [internal] + Phosphoric acid [internal]
   Genes: BBMN68_1473 and BBMN68_1472

1383. TO3001821
   H2O [internal] + angiotensin ii [external] + Adenosine 5'-triphosphate [internal] => angiotensin ii [internal] + adenosine 5'-diphosphate [internal] + Phosphoric acid [internal]
   Genes: BBMN68_1797 or BBMN68_1473 or BBMN68_1460

1384. TO3000934
   H2O [internal] + 9,10-epoxy-18-hydroxystearate [external] + Adenosine 5'-triphosphate [internal] => adenosine 5'-diphosphate [internal] + Phosphoric acid [internal] + 9,10-epoxy-18-hydroxystearate [internal]
   Genes: BBMN68_1460

1385. TI3000578
   H2O [internal] + Adenosine 5'-triphosphate [internal] + 9,10-epoxy-18-hydroxystearate [internal] => 9,10-epoxy-18-hydroxystearate [external] + adenosine 5'-diphosphate [internal] + Phosphoric acid [internal]
   Genes: BBMN68_1797 or BBMN68_1460

1386. TO3000935
   H2O [internal] + Adenosine 5'-triphosphate [internal] + (9s,10s)-10-hydroxy-9-(phosphonooxy)octadecanoate [external] => adenosine 5'-diphosphate [internal] + Phosphoric acid [internal] + (9s,10s)-10-hydroxy-9-(phosphonooxy)octadecanoate [internal]
   Genes: BBMN68_1460

1387. TI3000579
   H2O [internal] + Adenosine 5'-triphosphate [internal] + (9s,10s)-10-hydroxy-9-(phosphonooxy)octadecanoate [internal] => (9s,10s)-10-hydroxy-9-(phosphonooxy)octadecanoate [external] + adenosine 5'-diphosphate [internal] + Phosphoric acid [internal]
   Genes: BBMN68_1797 or BBMN68_1460

1388. TO3000932
   H2O [internal] + Adenosine 5'-triphosphate [internal] + stearate [external] => stearate [internal] + adenosine 5'-diphosphate [internal] + Phosphoric acid [internal]
   Genes: BBMN68_1460

1389. TI3000576
   H2O [internal] + Adenosine 5'-triphosphate [internal] + stearate [internal] => adenosine 5'-diphosphate [internal] + Phosphoric acid [internal] + stearate [external]
   Genes: BBMN68_1797 or BBMN68_1460

1390. TI3001112
   H2O [internal] + 5alpha-cholesta-7,24-dien-3beta-ol [internal] + Adenosine 5'-triphosphate [internal] => 5alpha-cholesta-7,24-dien-3beta-ol [external] + adenosine 5'-diphosphate [internal] + Phosphoric acid [internal]
   Genes: BBMN68_1460

1391. TO3000444
   H2O [internal] + Adenosine 5'-triphosphate [internal] + 5alpha-cholesta-7,24-dien-3beta-ol [external] => 5alpha-cholesta-7,24-dien-3beta-ol [internal] + adenosine 5'-diphosphate [internal] + Phosphoric acid [internal]
   Genes: BBMN68_1460

1392. TO3000933
   Traumatin [external] + H2O [internal] + Adenosine 5'-triphosphate [internal] => Traumatin [internal] + adenosine 5'-diphosphate [internal] + Phosphoric acid [internal]
   Genes: BBMN68_1460

1393. TI3000577
   H2O [internal] + Traumatin [internal] + Adenosine 5'-triphosphate [internal] => Traumatin [external] + adenosine 5'-diphosphate [internal] + Phosphoric acid [internal]
   Genes: BBMN68_1797 or BBMN68_1460

1394. TI3000265
   H2O [internal] + Adenosine 5'-triphosphate [internal] + gamma-L-Glutamyl-D-alanine [internal] => adenosine 5'-diphosphate [internal] + Phosphoric acid [internal] + gamma-L-Glutamyl-D-alanine [external]
   Genes: BBMN68_1473 and BBMN68_1472

1395. TO3001824
   H2O [internal] + Adenosine 5'-triphosphate [internal] + gamma-L-Glutamyl-D-alanine [external] => gamma-L-Glutamyl-D-alanine [internal] + adenosine 5'-diphosphate [internal] + Phosphoric acid [internal]
   Genes: BBMN68_1797 or BBMN68_1473 or BBMN68_1460

1396. TO3000938
   H2O [internal] + (15z)-tetracosenoic acid [external] + Adenosine 5'-triphosphate [internal] => (15z)-tetracosenoic acid [internal] + adenosine 5'-diphosphate [internal] + Phosphoric acid [internal]
   Genes: BBMN68_1460

1397. TI3000582
   H2O [internal] + Adenosine 5'-triphosphate [internal] + (15z)-tetracosenoic acid [internal] => (15z)-tetracosenoic acid [external] + adenosine 5'-diphosphate [internal] + Phosphoric acid [internal]
   Genes: BBMN68_1797 or BBMN68_1460

1398. TO3000939
   H2O [internal] + 13-beta-d-glucosyloxydocosanoate [external] + Adenosine 5'-triphosphate [internal] => 13-beta-d-glucosyloxydocosanoate [internal] + adenosine 5'-diphosphate [internal] + Phosphoric acid [internal]
   Genes: BBMN68_1460

1399. TI3000583
   H2O [internal] + Adenosine 5'-triphosphate [internal] + 13-beta-d-glucosyloxydocosanoate [internal] => 13-beta-d-glucosyloxydocosanoate [external] + adenosine 5'-diphosphate [internal] + Phosphoric acid [internal]
   Genes: BBMN68_1797 or BBMN68_1460

1400. TO3000937
   H2O [internal] + (5Z,9E,14Z)-(8xi,11R,12S)-11,12-Epoxy-8-hydroxyicosa-5,9,14-trienoic acid [external] + Adenosine 5'-triphosphate [internal] => (5Z,9E,14Z)-(8xi,11R,12S)-11,12-Epoxy-8-hydroxyicosa-5,9,14-trienoic acid [internal] + adenosine 5'-diphosphate [internal] + Phosphoric acid [internal]
   Genes: BBMN68_1460

1401. TI3000581
   H2O [internal] + (5Z,9E,14Z)-(8xi,11R,12S)-11,12-Epoxy-8-hydroxyicosa-5,9,14-trienoic acid [internal] + Adenosine 5'-triphosphate [internal] => (5Z,9E,14Z)-(8xi,11R,12S)-11,12-Epoxy-8-hydroxyicosa-5,9,14-trienoic acid [external] + adenosine 5'-diphosphate [internal] + Phosphoric acid [internal]
   Genes: BBMN68_1797 or BBMN68_1460

1402. TI3001139
   H2O [internal] + 20,26-Dihydroxyecdysone [internal] + Adenosine 5'-triphosphate [internal] => 20,26-Dihydroxyecdysone [external] + adenosine 5'-diphosphate [internal] + Phosphoric acid [internal]
   Genes: BBMN68_1460

1403. TO3000471
   H2O [internal] + 20,26-Dihydroxyecdysone [external] + Adenosine 5'-triphosphate [internal] => 20,26-Dihydroxyecdysone [internal] + adenosine 5'-diphosphate [internal] + Phosphoric acid [internal]
   Genes: BBMN68_1460

1404. TI3000288
   H2O [internal] + 2-acetyl-1-alkyl-sn-glycero-3-phosphocholine [internal] + Adenosine 5'-triphosphate [internal] => 2-acetyl-1-alkyl-sn-glycero-3-phosphocholine [external] + adenosine 5'-diphosphate [internal] + Phosphoric acid [internal]
   Genes: BBMN68_1797 or BBMN68_1798 or BBMN68_1473 or BBMN68_1460

1405. TO3001137
   H2O [internal] + 2-acetyl-1-alkyl-sn-glycero-3-phosphocholine [external] + Adenosine 5'-triphosphate [internal] => 2-acetyl-1-alkyl-sn-glycero-3-phosphocholine [internal] + adenosine 5'-diphosphate [internal] + Phosphoric acid [internal]
   Genes: BBMN68_1460

1406. TI3001135
   H2O [internal] + 4,4-dimethyl-5alpha-cholesta-8,14,24-trien-3beta-ol [internal] + Adenosine 5'-triphosphate [internal] => 4,4-dimethyl-5alpha-cholesta-8,14,24-trien-3beta-ol [external] + adenosine 5'-diphosphate [internal] + Phosphoric acid [internal]
   Genes: BBMN68_1460

1407. TO3000467
   H2O [internal] + Adenosine 5'-triphosphate [internal] + 4,4-dimethyl-5alpha-cholesta-8,14,24-trien-3beta-ol [external] => 4,4-dimethyl-5alpha-cholesta-8,14,24-trien-3beta-ol [internal] + adenosine 5'-diphosphate [internal] + Phosphoric acid [internal]
   Genes: BBMN68_1460

1408. TO3000931
   H2O [internal] + 11R,12S-Methylene-octadecanoic acid [external] + Adenosine 5'-triphosphate [internal] => 11R,12S-Methylene-octadecanoic acid [internal] + adenosine 5'-diphosphate [internal] + Phosphoric acid [internal]
   Genes: BBMN68_1460

1409. TI3000575
   H2O [internal] + 11R,12S-Methylene-octadecanoic acid [internal] + Adenosine 5'-triphosphate [internal] => 11R,12S-Methylene-octadecanoic acid [external] + adenosine 5'-diphosphate [internal] + Phosphoric acid [internal]
   Genes: BBMN68_1797 or BBMN68_1460

1410. TI3000294
   H2O [internal] + 1-alkyl-2-acylglycerophosphoethanolamine [internal] + Adenosine 5'-triphosphate [internal] => 1-alkyl-2-acylglycerophosphoethanolamine [external] + adenosine 5'-diphosphate [internal] + Phosphoric acid [internal]
   Genes: BBMN68_1797 or BBMN68_1798 or BBMN68_1473 or BBMN68_1460

1411. TO3001143
   H2O [internal] + 1-alkyl-2-acylglycerophosphoethanolamine [external] + Adenosine 5'-triphosphate [internal] => 1-alkyl-2-acylglycerophosphoethanolamine [internal] + adenosine 5'-diphosphate [internal] + Phosphoric acid [internal]
   Genes: BBMN68_1460

1412. TO3000923
   H2O [internal] + Adenosine 5'-triphosphate [internal] + (5z,7e,9e,14z,17z)-eicosapentaenoic acid [external] => (5z,7e,9e,14z,17z)-eicosapentaenoic acid [internal] + adenosine 5'-diphosphate [internal] + Phosphoric acid [internal]
   Genes: BBMN68_1460

1413. TI3000567
   H2O [internal] + Adenosine 5'-triphosphate [internal] + (5z,7e,9e,14z,17z)-eicosapentaenoic acid [internal] => adenosine 5'-diphosphate [internal] + (5z,7e,9e,14z,17z)-eicosapentaenoic acid [external] + Phosphoric acid [internal]
   Genes: BBMN68_1797 or BBMN68_1460

1414. TI3000293
   H2O [internal] + o3-phosphatidyl-l-serine [internal] + Adenosine 5'-triphosphate [internal] => o3-phosphatidyl-l-serine [external] + adenosine 5'-diphosphate [internal] + Phosphoric acid [internal]
   Genes: BBMN68_1797 or BBMN68_1798 or BBMN68_1473 or BBMN68_1460

1415. TO3001142
   H2O [internal] + o3-phosphatidyl-l-serine [external] + Adenosine 5'-triphosphate [internal] => o3-phosphatidyl-l-serine [internal] + adenosine 5'-diphosphate [internal] + Phosphoric acid [internal]
   Genes: BBMN68_1460

1416. TO3000924
   H2O [internal] + decanoate [external] + Adenosine 5'-triphosphate [internal] => decanoate [internal] + adenosine 5'-diphosphate [internal] + Phosphoric acid [internal]
   Genes: BBMN68_1460

1417. TI3000568
   H2O [internal] + decanoate [internal] + Adenosine 5'-triphosphate [internal] => decanoate [external] + adenosine 5'-diphosphate [internal] + Phosphoric acid [internal]
   Genes: BBMN68_1797 or BBMN68_1460

1418. TO3000922
   H2O [internal] + 13-Hydroxydocosanoic acid [external] + Adenosine 5'-triphosphate [internal] => 13-Hydroxydocosanoic acid [internal] + adenosine 5'-diphosphate [internal] + Phosphoric acid [internal]
   Genes: BBMN68_1460

1419. TI3000566
   H2O [internal] + 13-Hydroxydocosanoic acid [internal] + Adenosine 5'-triphosphate [internal] => 13-Hydroxydocosanoic acid [external] + adenosine 5'-diphosphate [internal] + Phosphoric acid [internal]
   Genes: BBMN68_1797 or BBMN68_1460

1420. TO3000928
   H2O [internal] + Adenosine 5'-triphosphate [internal] + 4-hydroxybutanoate [external] => adenosine 5'-diphosphate [internal] + Phosphoric acid [internal] + 4-hydroxybutanoate [internal]
   Genes: BBMN68_1460

1421. TI3000572
   H2O [internal] + Adenosine 5'-triphosphate [internal] + 4-hydroxybutanoate [internal] => adenosine 5'-diphosphate [internal] + Phosphoric acid [internal] + 4-hydroxybutanoate [external]
   Genes: BBMN68_1797 or BBMN68_1460

1422. TO3000925
   H2O [internal] + Adenosine 5'-triphosphate [internal] + Leukotriene C4 [external] => adenosine 5'-diphosphate [internal] + Leukotriene C4 [internal] + Phosphoric acid [internal]
   Genes: BBMN68_1460

1423. TI3000569
   H2O [internal] + Adenosine 5'-triphosphate [internal] + Leukotriene C4 [internal] => Leukotriene C4 [external] + adenosine 5'-diphosphate [internal] + Phosphoric acid [internal]
   Genes: BBMN68_1797 or BBMN68_1460

1424. TI3001140
   H2O [internal] + 3beta-Hydroxysteroid ester [internal] + Adenosine 5'-triphosphate [internal] => 3beta-Hydroxysteroid ester [external] + adenosine 5'-diphosphate [internal] + Phosphoric acid [internal]
   Genes: BBMN68_1460

1425. TO3000472
   3beta-Hydroxysteroid ester [external] + H2O [internal] + Adenosine 5'-triphosphate [internal] => 3beta-Hydroxysteroid ester [internal] + adenosine 5'-diphosphate [internal] + Phosphoric acid [internal]
   Genes: BBMN68_1460

1426. TO3000926
   H2O [internal] + Ricinoleic acid [external] + Adenosine 5'-triphosphate [internal] => Ricinoleic acid [internal] + adenosine 5'-diphosphate [internal] + Phosphoric acid [internal]
   Genes: BBMN68_1460

1427. TI3000570
   H2O [internal] + Ricinoleic acid [internal] + Adenosine 5'-triphosphate [internal] => Ricinoleic acid [external] + adenosine 5'-diphosphate [internal] + Phosphoric acid [internal]
   Genes: BBMN68_1797 or BBMN68_1460

1428. TI3000279
   H2O [internal] + 1-alkyl-sn-glycerol 3-phosphate [internal] + Adenosine 5'-triphosphate [internal] => 1-alkyl-sn-glycerol 3-phosphate [external] + adenosine 5'-diphosphate [internal] + Phosphoric acid [internal]
   Genes: BBMN68_1797 or BBMN68_1798 or BBMN68_1473 or BBMN68_1460

1429. TO3001128
   H2O [internal] + 1-alkyl-sn-glycerol 3-phosphate [external] + Adenosine 5'-triphosphate [internal] => 1-alkyl-sn-glycerol 3-phosphate [internal] + adenosine 5'-diphosphate [internal] + Phosphoric acid [internal]
   Genes: BBMN68_1460

1430. TI3000278
   H2O [internal] + choline phosphatide [internal] + Adenosine 5'-triphosphate [internal] => choline phosphatide [external] + adenosine 5'-diphosphate [internal] + Phosphoric acid [internal]
   Genes: BBMN68_1797 or BBMN68_1798 or BBMN68_1473 or BBMN68_1460

1431. TO3001127
   H2O [internal] + choline phosphatide [external] + Adenosine 5'-triphosphate [internal] => choline phosphatide [internal] + adenosine 5'-diphosphate [internal] + Phosphoric acid [internal]
   Genes: BBMN68_1460

1432. TI3000277
   H2O [internal] + Adenosine 5'-triphosphate [internal] + 3-sn-Phosphatidate [internal] => adenosine 5'-diphosphate [internal] + Phosphoric acid [internal] + 3-sn-Phosphatidate [external]
   Genes: BBMN68_1797 or BBMN68_1798 or BBMN68_1473 or BBMN68_1460

1433. TO3001126
   H2O [internal] + Adenosine 5'-triphosphate [internal] + 3-sn-Phosphatidate [external] => adenosine 5'-diphosphate [internal] + 3-sn-Phosphatidate [internal] + Phosphoric acid [internal]
   Genes: BBMN68_1460

1434. TI3001125
   H2O [internal] + Adenosine 5'-triphosphate [internal] + 7-Dehydroavenasterol [internal] => 7-Dehydroavenasterol [external] + adenosine 5'-diphosphate [internal] + Phosphoric acid [internal]
   Genes: BBMN68_1460

1435. TO3000457
   H2O [internal] + 7-Dehydroavenasterol [external] + Adenosine 5'-triphosphate [internal] => adenosine 5'-diphosphate [internal] + Phosphoric acid [internal] + 7-Dehydroavenasterol [internal]
   Genes: BBMN68_1460

1436. TI3000283
   H2O [internal] + Adenosine 5'-triphosphate [internal] + CDP-2,3-bis-O-(geranylgeranyl)-sn-glycerol [internal] => CDP-2,3-bis-O-(geranylgeranyl)-sn-glycerol [external] + adenosine 5'-diphosphate [internal] + Phosphoric acid [internal]
   Genes: BBMN68_1797 or BBMN68_1798 or BBMN68_1473 or BBMN68_1460

1437. TO3001132
   H2O [internal] + Adenosine 5'-triphosphate [internal] + CDP-2,3-bis-O-(geranylgeranyl)-sn-glycerol [external] => CDP-2,3-bis-O-(geranylgeranyl)-sn-glycerol [internal] + adenosine 5'-diphosphate [internal] + Phosphoric acid [internal]
   Genes: BBMN68_1460

1438. TO3000912
   cis-9,trans-11,cis-13-octadecatrienoic acid [external] + H2O [internal] + Adenosine 5'-triphosphate [internal] => cis-9,trans-11,cis-13-octadecatrienoic acid [internal] + adenosine 5'-diphosphate [internal] + Phosphoric acid [internal]
   Genes: BBMN68_1460

1439. TI3000556
   H2O [internal] + cis-9,trans-11,cis-13-octadecatrienoic acid [internal] + Adenosine 5'-triphosphate [internal] => cis-9,trans-11,cis-13-octadecatrienoic acid [external] + adenosine 5'-diphosphate [internal] + Phosphoric acid [internal]
   Genes: BBMN68_1797 or BBMN68_1460

1440. TI3000282
   H2O [internal] + Adenosine 5'-triphosphate [internal] + Cephalin [internal] => adenosine 5'-diphosphate [internal] + Phosphoric acid [internal] + Cephalin [external]
   Genes: BBMN68_1797 or BBMN68_1798 or BBMN68_1473 or BBMN68_1460

1441. TO3001131
   H2O [internal] + Adenosine 5'-triphosphate [internal] + Cephalin [external] => adenosine 5'-diphosphate [internal] + Phosphoric acid [internal] + Cephalin [internal]
   Genes: BBMN68_1460

1442. TI3000280
   H2O [internal] + Adenosine 5'-triphosphate [internal] + PtdGro [internal] => adenosine 5'-diphosphate [internal] + Phosphoric acid [internal] + PtdGro [external]
   Genes: BBMN68_1797 or BBMN68_1798 or BBMN68_1473 or BBMN68_1460

1443. TO3000986
   H2O [internal] + Adenosine 5'-triphosphate [internal] + PtdGro [external] => adenosine 5'-diphosphate [internal] + Phosphoric acid [internal] + PtdGro [internal]
   Genes: BBMN68_1460

1444. TI3000628
   H2O [internal] + Adenosine 5'-triphosphate [internal] + PtdGro [internal] => adenosine 5'-diphosphate [internal] + Phosphoric acid [internal] + PtdGro [external]
   Genes: BBMN68_1797 or BBMN68_1460

1445. TO3000977
   H2O [internal] + Adenosine 5'-triphosphate [internal] + PtdGro [external] => adenosine 5'-diphosphate [internal] + Phosphoric acid [internal] + PtdGro [internal]
   Genes: BBMN68_1460

1446. TI3000620
   H2O [internal] + Adenosine 5'-triphosphate [internal] + PtdGro [internal] => adenosine 5'-diphosphate [internal] + Phosphoric acid [internal] + PtdGro [external]
   Genes: BBMN68_1797 or BBMN68_1460

1447. TO3001129
   H2O [internal] + Adenosine 5'-triphosphate [internal] + PtdGro [external] => adenosine 5'-diphosphate [internal] + Phosphoric acid [internal] + PtdGro [internal]
   Genes: BBMN68_1460

1448. TO3000911
   H2O [internal] + Adenosine 5'-triphosphate [internal] + 20-hydroxy-leukotriene b4 [external] => 20-hydroxy-leukotriene b4 [internal] + adenosine 5'-diphosphate [internal] + Phosphoric acid [internal]
   Genes: BBMN68_1460

1449. TI3000555
   H2O [internal] + Adenosine 5'-triphosphate [internal] + 20-hydroxy-leukotriene b4 [internal] => 20-hydroxy-leukotriene b4 [external] + adenosine 5'-diphosphate [internal] + Phosphoric acid [internal]
   Genes: BBMN68_1797 or BBMN68_1460

1450. TI3001134
   H2O [internal] + solasodine [internal] + Adenosine 5'-triphosphate [internal] => solasodine [external] + adenosine 5'-diphosphate [internal] + Phosphoric acid [internal]
   Genes: BBMN68_1460

1451. TO3000466
   H2O [internal] + solasodine [external] + Adenosine 5'-triphosphate [internal] => solasodine [internal] + adenosine 5'-diphosphate [internal] + Phosphoric acid [internal]
   Genes: BBMN68_1460

1452. TI3000287
   H2O [internal] + Adenosine 5'-triphosphate [internal] + 1-Organyl-2-lyso-sn-glycero-3-phosphocholine [internal] => 1-Organyl-2-lyso-sn-glycero-3-phosphocholine [external] + adenosine 5'-diphosphate [internal] + Phosphoric acid [internal]
   Genes: BBMN68_1797 or BBMN68_1798 or BBMN68_1473 or BBMN68_1460

1453. TO3001136
   H2O [internal] + 1-Organyl-2-lyso-sn-glycero-3-phosphocholine [external] + Adenosine 5'-triphosphate [internal] => adenosine 5'-diphosphate [internal] + Phosphoric acid [internal] + 1-Organyl-2-lyso-sn-glycero-3-phosphocholine [internal]
   Genes: BBMN68_1460

1454. TI3000286
   H2O [internal] + 1-alkyl-sn-glycero-3-phosphoethanolamine [internal] + Adenosine 5'-triphosphate [internal] => 1-alkyl-sn-glycero-3-phosphoethanolamine [external] + adenosine 5'-diphosphate [internal] + Phosphoric acid [internal]
   Genes: BBMN68_1797 or BBMN68_1798 or BBMN68_1473 or BBMN68_1460

1455. TO3001135
   H2O [internal] + 1-alkyl-sn-glycero-3-phosphoethanolamine [external] + Adenosine 5'-triphosphate [internal] => 1-alkyl-sn-glycero-3-phosphoethanolamine [internal] + adenosine 5'-diphosphate [internal] + Phosphoric acid [internal]
   Genes: BBMN68_1460

1456. TO3000917
   H2O [internal] + TXA2 [external] + Adenosine 5'-triphosphate [internal] => TXA2 [internal] + adenosine 5'-diphosphate [internal] + Phosphoric acid [internal]
   Genes: BBMN68_1460

1457. TI3000561
   H2O [internal] + TXA2 [internal] + Adenosine 5'-triphosphate [internal] => TXA2 [external] + adenosine 5'-diphosphate [internal] + Phosphoric acid [internal]
   Genes: BBMN68_1797 or BBMN68_1460

1458. TO3000914
   Docosapentaenoic acid [external] + H2O [internal] + Adenosine 5'-triphosphate [internal] => Docosapentaenoic acid [internal] + adenosine 5'-diphosphate [internal] + Phosphoric acid [internal]
   Genes: BBMN68_1460

1459. TI3000558
   H2O [internal] + Docosapentaenoic acid [internal] + Adenosine 5'-triphosphate [internal] => Docosapentaenoic acid [external] + adenosine 5'-diphosphate [internal] + Phosphoric acid [internal]
   Genes: BBMN68_1797 or BBMN68_1460

1460. TO3000915
   H2O [internal] + Adenosine 5'-triphosphate [internal] + 9,10-12,13-diepoxyoctadecanoic acid [external] => adenosine 5'-diphosphate [internal] + Phosphoric acid [internal] + 9,10-12,13-diepoxyoctadecanoic acid [internal]
   Genes: BBMN68_1460

1461. TI3000559
   H2O [internal] + Adenosine 5'-triphosphate [internal] + 9,10-12,13-diepoxyoctadecanoic acid [internal] => adenosine 5'-diphosphate [internal] + 9,10-12,13-diepoxyoctadecanoic acid [external] + Phosphoric acid [internal]
   Genes: BBMN68_1797 or BBMN68_1460

1462. TO3000918
   H2O [internal] + (2E,6E)-Farnesoate [external] + Adenosine 5'-triphosphate [internal] => (2E,6E)-Farnesoate [internal] + adenosine 5'-diphosphate [internal] + Phosphoric acid [internal]
   Genes: BBMN68_1460

1463. TI3000562
   (2E,6E)-Farnesoate [internal] + H2O [internal] + Adenosine 5'-triphosphate [internal] => (2E,6E)-Farnesoate [external] + adenosine 5'-diphosphate [internal] + Phosphoric acid [internal]
   Genes: BBMN68_1797 or BBMN68_1460

1464. TO3000919
   H2O [internal] + Adenosine 5'-triphosphate [internal] + (8R,9Z,12Z)-8-Hydroperoxyoctadeca-9,12-dienoate [external] => adenosine 5'-diphosphate [internal] + Phosphoric acid [internal] + (8R,9Z,12Z)-8-Hydroperoxyoctadeca-9,12-dienoate [internal]
   Genes: BBMN68_1460

1465. TI3000563
   H2O [internal] + Adenosine 5'-triphosphate [internal] + (8R,9Z,12Z)-8-Hydroperoxyoctadeca-9,12-dienoate [internal] => adenosine 5'-diphosphate [internal] + Phosphoric acid [internal] + (8R,9Z,12Z)-8-Hydroperoxyoctadeca-9,12-dienoate [external]
   Genes: BBMN68_1797 or BBMN68_1460

1466. TO3000992
   H2O [internal] + Adenosine 5'-triphosphate [internal] + (15Z)-12-Oxophyto-10,15-dienoate [external] => (15Z)-12-Oxophyto-10,15-dienoate [internal] + adenosine 5'-diphosphate [internal] + Phosphoric acid [internal]
   Genes: BBMN68_1460

1467. TI3000634
   H2O [internal] + (15Z)-12-Oxophyto-10,15-dienoate [internal] + Adenosine 5'-triphosphate [internal] => adenosine 5'-diphosphate [internal] + Phosphoric acid [internal] + (15Z)-12-Oxophyto-10,15-dienoate [external]
   Genes: BBMN68_1797 or BBMN68_1460

1468. TO3000990
   H2O [internal] + Adenosine 5'-triphosphate [internal] + vernolic acid [external] => vernolic acid [internal] + adenosine 5'-diphosphate [internal] + Phosphoric acid [internal]
   Genes: BBMN68_1460

1469. TI3000632
   H2O [internal] + vernolic acid [internal] + Adenosine 5'-triphosphate [internal] => vernolic acid [external] + adenosine 5'-diphosphate [internal] + Phosphoric acid [internal]
   Genes: BBMN68_1797 or BBMN68_1460

1470. TO3000996
   H2O [internal] + Adenosine 5'-triphosphate [internal] + Nonadecylic acid [external] => adenosine 5'-diphosphate [internal] + Phosphoric acid [internal] + Nonadecylic acid [internal]
   Genes: BBMN68_1460

1471. TI3000638
   H2O [internal] + Adenosine 5'-triphosphate [internal] + Nonadecylic acid [internal] => adenosine 5'-diphosphate [internal] + Phosphoric acid [internal] + Nonadecylic acid [external]
   Genes: BBMN68_1797 or BBMN68_1460

1472. TO3000997
   H2O [internal] + Adenosine 5'-triphosphate [internal] + 9(S)-HPODE [external] => 9(S)-HPODE [internal] + adenosine 5'-diphosphate [internal] + Phosphoric acid [internal]
   Genes: BBMN68_1460